Pathway: Microbial metabolism in diverse environments - Sulfitobacter indolifex (part 1 of 2)
KEGG pathway sinl01120
Organism: Sulfitobacter indolifex (Prokaryotes > Bacteria > Alphaproteobacteria > Sulfitobacter)
Derived from the reference map by orthology, which does not show that the pathway is active here.
Class: Pathway map

Ethylmalonyl pathway (module M00373, complete in this genome)
1. Acetyl-CoA <=> Acetoacetyl-CoA. 2 Acetyl-CoA <=> CoA + Acetoacetyl-CoA (R00238, EC 2.3.1.16, 2.3.1.9). Catalysed by acetyl-CoA C-acetyltransferase: thlA (DSM14862_00418), DSM14862_00579, phaA (DSM14862_00649), fadA_1 (DSM14862_00739), fadA_2 (DSM14862_02630), DSM14862_03028, bktB (DSM14862_03248), pcaF_2 (DSM14862_03347), pcaF_3 (DSM14862_03760).
2. Acetoacetyl-CoA <=> (R)-3-Hydroxybutanoyl-CoA. (R)-3-Hydroxybutanoyl-CoA + NADP+ <=> Acetoacetyl-CoA + NADPH + H+ (R01977, EC 1.1.1.36). Catalysed by acetoacetyl-CoA reductase: phaB (DSM14862_00648).
3. (R)-3-Hydroxybutanoyl-CoA <=> Crotonoyl-CoA. (R)-3-Hydroxybutanoyl-CoA <=> Crotonoyl-CoA + H2O (R03027, EC 4.2.1.55). Catalysed by 3-hydroxybutyryl-CoA dehydratase: phaJ (DSM14862_00676).
4. Crotonoyl-CoA <=> (2S)-Ethylmalonyl-CoA. (2S)-Ethylmalonyl-CoA + NADP+ <=> Crotonoyl-CoA + CO2 + NADPH + H+ (R09291, EC 1.3.1.85). Catalysed by crotonyl-CoA carboxylase/reductase: ccrA2_2 (DSM14862_02472).
5. (2S)-Ethylmalonyl-CoA <=> (2R)-Ethylmalonyl-CoA (R09979, EC 5.1.99.1). Catalysed by methylmalonyl-CoA/ethylmalonyl-CoA epimerase: DSM14862_02925.
6. (2R)-Ethylmalonyl-CoA <=> (2S)-Methylsuccinyl-CoA (R09292, EC 5.4.99.63). Catalysed by ethylmalonyl-CoA mutase: mutB (DSM14862_02474).
7. (2S)-Methylsuccinyl-CoA <=> 2-Methylfumaryl-CoA. (2S)-Methylsuccinyl-CoA + Electron-transferring flavoprotein <=> 2-Methylfumaryl-CoA + Reduced electron-transferring flavoprotein (R09293, EC 1.3.8.12). Catalysed by (2S)-methylsuccinyl-CoA dehydrogenase: mcd (DSM14862_03067).
8. 2-Methylfumaryl-CoA <=> L-erythro-3-Methylmalyl-CoA. L-erythro-3-Methylmalyl-CoA <=> 2-Methylfumaryl-CoA + H2O (R05076, EC 4.2.1.148). Catalysed by 2-methylfumaryl-CoA hydratase: mch (DSM14862_02489).
9. L-erythro-3-Methylmalyl-CoA <=> Propanoyl-CoA + Glyoxylate. Propanoyl-CoA + Glyoxylate <=> L-erythro-3-Methylmalyl-CoA (R00934, EC 4.1.3.24). Catalysed by malyl-CoA/(S)-citramalyl-CoA lyase: mcl1 (DSM14862_03056).
10. Glyoxylate <=> L-Malyl-CoA. L-Malyl-CoA <=> Acetyl-CoA + Glyoxylate (R00473, EC 4.1.3.24). Catalysed by malyl-CoA/(S)-citramalyl-CoA lyase: mcl1.
11. L-Malyl-CoA <=> (S)-Malate. L-Malyl-CoA + H2O <=> (S)-Malate + CoA (R10612, EC 3.1.2.30). Catalysed by (3S)-malyl-CoA thioesterase: mcl2 (DSM14862_02486).
12. From the product of step 9: Propanoyl-CoA <=> (S)-Methylmalonyl-CoA. ATP + Propanoyl-CoA + HCO3- <=> ADP + Orthophosphate + (S)-Methylmalonyl-CoA (R01859, EC 6.4.1.3). Catalysed by propionyl-CoA carboxylase alpha subunit: accA1_1 (DSM14862_00930); propionyl-CoA carboxylase beta subunit: pccB (DSM14862_00924).
13. (S)-Methylmalonyl-CoA <=> (R)-Methylmalonyl-CoA. (R)-Methylmalonyl-CoA <=> (S)-Methylmalonyl-CoA (R02765, EC 5.1.99.1). Catalysed by methylmalonyl-CoA/ethylmalonyl-CoA epimerase: DSM14862_02925.
14. (R)-Methylmalonyl-CoA <=> Succinyl-CoA (R00833, EC 5.4.99.2). Catalysed by methylmalonyl-CoA mutase: scpA_1 (DSM14862_00932).

Pentose phosphate pathway (Pentose phosphate cycle) (module M00004, complete in this genome)
1. beta-D-Glucose 6-phosphate <=> D-Glucono-1,5-lactone 6-phosphate. beta-D-Glucose 6-phosphate + NADP+ <=> D-Glucono-1,5-lactone 6-phosphate + NADPH + H+ (R02736, EC 1.1.1.363, 1.1.1.49). Catalysed by glucose-6-phosphate 1-dehydrogenase: zwf_1 (DSM14862_01429), zwf_2 (DSM14862_02668). Alternatively: beta-D-Glucose 6-phosphate + NAD+ <=> D-Glucono-1,5-lactone 6-phosphate + NADH + H+ (R10907, EC 1.1.1.363). Catalysed by glucose-6-phosphate 1-dehydrogenase: zwf_1, zwf_2.
2. D-Glucono-1,5-lactone 6-phosphate <=> 6-Phospho-D-gluconate. D-Glucono-1,5-lactone 6-phosphate + H2O <=> 6-Phospho-D-gluconate (R02035, EC 3.1.1.31). Catalysed by 6-phosphogluconolactonase: pgl (DSM14862_01430).
3. 6-Phospho-D-gluconate <=> D-Ribulose 5-phosphate. 6-Phospho-D-gluconate + NADP+ <=> D-Ribulose 5-phosphate + CO2 + NADPH + H+ (R01528, EC 1.1.1.44). Catalysed by 6-phosphogluconate dehydrogenase: gndA (DSM14862_02300). Alternatively: 6-Phospho-D-gluconate + NAD+ <=> D-Ribulose 5-phosphate + CO2 + NADH + H+ (R10221, EC 1.1.1.343). Catalysed by 6-phosphogluconate dehydrogenase: gndA.
4. D-Ribulose 5-phosphate <=> D-Xylulose 5-phosphate (R01529, EC 5.1.3.1). Catalysed by ribulose-phosphate 3-epimerase: rpe (DSM14862_02624).
5. From the product of step 3: D-Ribulose 5-phosphate <=> D-Ribose 5-phosphate. D-Ribose 5-phosphate <=> D-Ribulose 5-phosphate (R01056, EC 5.3.1.6). Catalysed by ribose 5-phosphate isomerase A: rpiA (DSM14862_01036); ribose 5-phosphate isomerase B: rpiB (DSM14862_01788).
6. D-Ribose 5-phosphate + D-Xylulose 5-phosphate <=> Sedoheptulose 7-phosphate + D-Glyceraldehyde 3-phosphate. Sedoheptulose 7-phosphate + D-Glyceraldehyde 3-phosphate <=> D-Ribose 5-phosphate + D-Xylulose 5-phosphate (R01641, EC 2.2.1.1). Catalysed by transketolase: tktA (DSM14862_01792), dxs_2 (DSM14862_04235), tktB (DSM14862_04236).
7. Sedoheptulose 7-phosphate + D-Glyceraldehyde 3-phosphate <=> D-Erythrose 4-phosphate + D-Fructose 6-phosphate (R08575, EC 2.2.1.2). Catalysed by transaldolase: tal (DSM14862_00774).
8. D-Erythrose 4-phosphate + D-Xylulose 5-phosphate <=> D-Fructose 6-phosphate + D-Glyceraldehyde 3-phosphate. D-Fructose 6-phosphate + D-Glyceraldehyde 3-phosphate <=> D-Erythrose 4-phosphate + D-Xylulose 5-phosphate (R01067, EC 2.2.1.1). Catalysed by transketolase: tktA, dxs_2, tktB.
9. D-Fructose 6-phosphate <=> alpha-D-Glucose 6-phosphate. alpha-D-Glucose 6-phosphate <=> D-Fructose 6-phosphate (R13199, EC 5.3.1.9). Catalysed by glucose-6-phosphate isomerase: pgi (DSM14862_01431).
10. alpha-D-Glucose 6-phosphate <=> beta-D-Glucose 6-phosphate (R02739, EC 5.3.1.9). Catalysed by glucose-6-phosphate isomerase: pgi.

Ectoine biosynthesis, aspartate => ectoine (module M00033, complete in this genome)
1. L-Aspartate <=> 4-Phospho-L-aspartate. ATP + L-Aspartate <=> ADP + 4-Phospho-L-aspartate (R00480, EC 2.7.2.4). Catalysed by aspartate kinase: DSM14862_00843, ask (DSM14862_03236).
2. 4-Phospho-L-aspartate <=> L-Aspartate 4-semialdehyde. L-Aspartate 4-semialdehyde + Orthophosphate + NADP+ <=> 4-Phospho-L-aspartate + NADPH + H+ (R02291, EC 1.2.1.11). Catalysed by aspartate-semialdehyde dehydrogenase: asd2 (DSM14862_00373).
3. L-Aspartate 4-semialdehyde <=> L-2,4-Diaminobutanoate. L-Glutamate + L-Aspartate 4-semialdehyde <=> 2-Oxoglutarate + L-2,4-Diaminobutanoate (R06977, EC 2.6.1.76). Catalysed by diaminobutyrate-2-oxoglutarate transaminase: ectB (DSM14862_03234); L-2,4-diaminobutyrate transaminase: spuC_2 (DSM14862_03206).
4. L-2,4-Diaminobutanoate <=> N(gamma)-Acetyldiaminobutyrate. L-2,4-Diaminobutanoate + Acetyl-CoA <=> N(gamma)-Acetyldiaminobutyrate + CoA (R06978, EC 2.3.1.178). Catalysed by L-2,4-diaminobutyric acid acetyltransferase: ectA (DSM14862_03233).
5. N(gamma)-Acetyldiaminobutyrate <=> Ectoine. N(gamma)-Acetyldiaminobutyrate <=> H2O + Ectoine (R06979, EC 4.2.1.108). Catalysed by L-ectoine synthase: ectC (DSM14862_03235).

Entner-Doudoroff pathway, glucose-6P => glyceraldehyde-3P + pyruvate (module M00008, complete in this genome)
1. beta-D-Glucose 6-phosphate <=> D-Glucono-1,5-lactone 6-phosphate. Reaction R02736 (zwf_1, zwf_2), as in step 1 of module M00004.
2. D-Glucono-1,5-lactone 6-phosphate <=> 6-Phospho-D-gluconate. Reaction R02035 (pgl), as in step 2 of module M00004.
3. 6-Phospho-D-gluconate <=> 2-Dehydro-3-deoxy-6-phospho-D-gluconate. 6-Phospho-D-gluconate <=> 2-Dehydro-3-deoxy-6-phospho-D-gluconate + H2O (R02036, EC 4.2.1.12). Catalysed by phosphogluconate dehydratase: edd (DSM14862_02667).
4. 2-Dehydro-3-deoxy-6-phospho-D-gluconate <=> D-Glyceraldehyde 3-phosphate + Pyruvate (R05605, EC 4.1.2.14). Catalysed by 2-dehydro-3-deoxyphosphogluconate aldolase / (4S)-4-hydroxy-2-oxoglutarate aldolase: eda (DSM14862_02666).

Ectoine degradation, ectoine => aspartate (module M00919, complete in this genome)
1. Ectoine <=> N(alpha)-Acetyl-L-2,4-diaminobutyrate. Ectoine + H2O <=> N(alpha)-Acetyl-L-2,4-diaminobutyrate (R09800, EC 3.5.4.44). Catalysed by ectoine hydrolase: doeA (DSM14862_03215).
2. N(alpha)-Acetyl-L-2,4-diaminobutyrate <=> L-2,4-Diaminobutanoate. N(alpha)-Acetyl-L-2,4-diaminobutyrate + H2O <=> L-2,4-Diaminobutanoate + Acetate (R09801, EC 3.5.1.125). Catalysed by N2-acetyl-L-2,4-diaminobutanoate deacetylase: doeB_2 (DSM14862_03216).
3. L-2,4-Diaminobutanoate <=> L-Aspartate 4-semialdehyde. Reaction R06977 (ectB, spuC_2), as in step 3 of module M00033.
4. L-Aspartate 4-semialdehyde <=> L-Aspartate. L-Aspartate 4-semialdehyde + NAD+ + H2O <=> L-Aspartate + NADH + H+ (R09805, EC 1.2.1.-). Catalysed by aspartate-semialdehyde dehydrogenase: gabD_1 (DSM14862_03207).

CAM (Crassulacean acid metabolism), light (module M00169, complete in this genome)
1. (S)-Malate <=> Pyruvate + CO2. (S)-Malate + NADP+ <=> Pyruvate + CO2 + NADPH + H+ (R00216, EC 1.1.1.40). Catalysed by malate dehydrogenase (oxaloacetate-decarboxylating)(NADP+): tme (DSM14862_00066), maeB (DSM14862_00727).
2. Pyruvate <=> Phosphoenolpyruvate. ATP + Pyruvate + Orthophosphate <=> AMP + Phosphoenolpyruvate + Diphosphate (R00206, EC 2.7.9.1). Catalysed by pyruvate, orthophosphate dikinase: ppdK (DSM14862_01064).

3-Hydroxypropionate bi-cycle (module M00376, partly present)
1. Acetyl-CoA <=> Malonyl-CoA. ATP + Acetyl-CoA + HCO3- <=> ADP + Orthophosphate + Malonyl-CoA (R00742, EC 6.4.1.2). Catalysed by acetyl-CoA carboxylase, biotin carboxylase subunit: accC (DSM14862_01870); acetyl-CoA carboxylase carboxyl transferase subunit alpha: accA (DSM14862_03057); acetyl-CoA carboxylase carboxyl transferase subunit beta: accD (DSM14862_03131); acetyl-CoA carboxylase biotin carboxyl carrier protein: accB (DSM14862_01869).
2. Malonyl-CoA <=> 3-Oxopropanoate. Reaction R00740. No gene is listed for this step.
3. 3-Oxopropanoate <=> 3-Hydroxypropanoate. Reaction R09289. No gene is listed for this step.
4. 3-Hydroxypropanoate <=> 3-Hydroxypropionyl-CoA. Reaction R09286. No gene is listed for this step.
5. 3-Hydroxypropionyl-CoA <=> Propenoyl-CoA. 3-Hydroxypropionyl-CoA <=> Propenoyl-CoA + H2O (R03045, EC 4.2.1.17). Catalysed by 3-hydroxyacyl-CoA dehydrogenase / enoyl-CoA hydratase / 3-hydroxybutyryl-CoA epimerase: fadJ_1 (DSM14862_00578), fadJ_2 (DSM14862_00737).
6. Propenoyl-CoA <=> Propanoyl-CoA. Propanoyl-CoA + NADP+ <=> Propenoyl-CoA + NADPH + H+ (R00919, EC 1.3.1.-). Catalysed by acrylyl-CoA reductase (NADPH): acuI (DSM14862_01559).
7. Propanoyl-CoA <=> (S)-Methylmalonyl-CoA. Reaction R01859 (accA1_1, pccB), as in step 12 of module M00373.
8. (S)-Methylmalonyl-CoA <=> (R)-Methylmalonyl-CoA. Reaction R02765 (DSM14862_02925), as in step 13 of module M00373.
9. (R)-Methylmalonyl-CoA <=> Succinyl-CoA. Reaction R00833 (scpA_1), as in step 14 of module M00373.
10. Succinyl-CoA <=> Succinate. Reaction R00406. No gene is listed for this step.
11. Succinate <=> Fumarate. Quinone + Succinate <=> Hydroquinone + Fumarate (R02164, EC 1.3.5.1). Catalysed by succinate dehydrogenase flavoprotein subunit: sdhA (DSM14862_02480); succinate dehydrogenase iron-sulfur subunit: sdhB (DSM14862_02478); succinate dehydrogenase cytochrome b subunit: sdhC (DSM14862_02482); succinate dehydrogenase membrane anchor subunit: DSM14862_02481.
12. Fumarate <=> (S)-Malate. (S)-Malate <=> Fumarate + H2O (R01082, EC 4.2.1.2). Catalysed by fumarate hydratase, class II: fumC (DSM14862_01571).
13. (S)-Malate <=> L-Malyl-CoA. Reaction R00406. No gene is listed for this step.
14. L-Malyl-CoA <=> Acetyl-CoA + Glyoxylate. Reaction R00473 (mcl1), as in step 10 of module M00373.
15. From the product of step 6: Propanoyl-CoA <=> L-erythro-3-Methylmalyl-CoA. Reaction R00934 (mcl1), as in step 9 of module M00373.
16. L-erythro-3-Methylmalyl-CoA <=> 2-Methylfumaryl-CoA. Reaction R05076 (mch), as in step 8 of module M00373.
17. 2-Methylfumaryl-CoA <=> 3-Methylfumaryl-CoA. Reaction R09283. No gene is listed for this step.
18. 3-Methylfumaryl-CoA <=> (3S)-Citramalyl-CoA. Reaction R09282. No gene is listed for this step.
19. (3S)-Citramalyl-CoA <=> Acetyl-CoA + Pyruvate (R00237, EC 4.1.3.25). Catalysed by malyl-CoA/(S)-citramalyl-CoA lyase: mcl1.

Reductive pentose phosphate cycle (Calvin cycle) (module M00165, partly present)
1. CO2 + D-Ribulose 1,5-bisphosphate <=> 3-Phospho-D-glycerate. Reaction R00024. No gene is listed for this step.
2. 3-Phospho-D-glycerate <=> 3-Phospho-D-glyceroyl phosphate. ATP + 3-Phospho-D-glycerate <=> ADP + 3-Phospho-D-glyceroyl phosphate (R01512, EC 2.7.2.3). Catalysed by phosphoglycerate kinase: pgk (DSM14862_01819).
3. 3-Phospho-D-glyceroyl phosphate <=> D-Glyceraldehyde 3-phosphate. D-Glyceraldehyde 3-phosphate + Orthophosphate + NAD+ <=> 3-Phospho-D-glyceroyl phosphate + NADH + H+ (R01061, EC 1.2.1.12). Catalysed by glyceraldehyde 3-phosphate dehydrogenase (phosphorylating): gap (DSM14862_01794), gapA (DSM14862_02515).
4. D-Glyceraldehyde 3-phosphate <=> Glycerone phosphate (R01015, EC 5.3.1.1). Catalysed by triosephosphate isomerase (TIM): tpiA (DSM14862_01218).
5. D-Glyceraldehyde 3-phosphate + Glycerone phosphate <=> D-Fructose 1,6-bisphosphate. D-Fructose 1,6-bisphosphate <=> Glycerone phosphate + D-Glyceraldehyde 3-phosphate (R01068, EC 4.1.2.13). Catalysed by fructose-bisphosphate aldolase, class I: fda (DSM14862_01575).
6. D-Fructose 1,6-bisphosphate <=> D-Fructose 6-phosphate. D-Fructose 1,6-bisphosphate + H2O <=> D-Fructose 6-phosphate + Orthophosphate (R00762, EC 3.1.3.11). Catalysed by fructose-1,6-bisphosphatase II / sedoheptulose-1,7-bisphosphatase: glpX (DSM14862_01029).
7. D-Fructose 6-phosphate + D-Glyceraldehyde 3-phosphate <=> D-Erythrose 4-phosphate + D-Xylulose 5-phosphate. Reaction R01067 (tktA, dxs_2, tktB), as in step 8 of module M00004.
8. D-Erythrose 4-phosphate + Glycerone phosphate <=> Sedoheptulose 1,7-bisphosphate. Sedoheptulose 1,7-bisphosphate <=> Glycerone phosphate + D-Erythrose 4-phosphate (R01829, EC 4.1.2.13). Catalysed by fructose-bisphosphate aldolase, class I: fda.
9. From the product of step 7: D-Erythrose 4-phosphate + D-Fructose 6-phosphate <=> Sedoheptulose 7-phosphate + D-Glyceraldehyde 3-phosphate. Reaction R08575 (tal), as in step 7 of module M00004.
10. From the product of step 8: Sedoheptulose 1,7-bisphosphate <=> Sedoheptulose 7-phosphate. Sedoheptulose 1,7-bisphosphate + H2O <=> Sedoheptulose 7-phosphate + Orthophosphate (R01845, EC 3.1.3.11, 3.1.3.37). Catalysed by fructose-1,6-bisphosphatase II / sedoheptulose-1,7-bisphosphatase: glpX.
11. Sedoheptulose 7-phosphate + D-Glyceraldehyde 3-phosphate <=> D-Ribose 5-phosphate + D-Xylulose 5-phosphate. Reaction R01641 (tktA, dxs_2, tktB), as in step 6 of module M00004.
12. D-Ribose 5-phosphate <=> D-Ribulose 5-phosphate. Reaction R01056 (rpiA, rpiB), as in step 5 of module M00004.
13. From the product of step 11: D-Xylulose 5-phosphate <=> D-Ribulose 5-phosphate. Reaction R01529 (rpe), as in step 4 of module M00004.
14. D-Ribulose 5-phosphate <=> D-Ribulose 1,5-bisphosphate. Reaction R01523. No gene is listed for this step.

Methylaspartate cycle (module M00740, partly present)
1. Oxaloacetate + Acetyl-CoA <=> Citrate. Citrate + CoA <=> Acetyl-CoA + H2O + Oxaloacetate (R00351, EC 2.3.3.1). Catalysed by citrate synthase: gltA (DSM14862_01744).
2. Citrate <=> cis-Aconitate. Citrate <=> cis-Aconitate + H2O (R01325, EC 4.2.1.3). Catalysed by aconitate hydratase A / 2-methylisocitrate dehydratase: acnA (DSM14862_02015).
3. cis-Aconitate <=> Isocitrate. Isocitrate <=> cis-Aconitate + H2O (R01900, EC 4.2.1.3). Catalysed by aconitate hydratase A / 2-methylisocitrate dehydratase: acnA.
4. Isocitrate <=> Oxalosuccinate. Isocitrate + NADP+ <=> Oxalosuccinate + NADPH + H+ (R01899, EC 1.1.1.42). Catalysed by isocitrate dehydrogenase: icd_1 (DSM14862_00010), icd_2 (DSM14862_01449).
5. Oxalosuccinate <=> 2-Oxoglutarate. Oxalosuccinate <=> 2-Oxoglutarate + CO2 (R00268, EC 1.1.1.42). Catalysed by isocitrate dehydrogenase: icd_1, icd_2.
6. 2-Oxoglutarate <=> L-Glutamate. L-Glutamate + NADP+ + H2O <=> 2-Oxoglutarate + Ammonia + NADPH + H+ (R00248, EC 1.4.1.13, 1.4.1.3). Catalysed by glutamate dehydrogenase (NAD(P)+): gdhA (DSM14862_02198); glutamate synthase (NADPH) large chain: gltB (DSM14862_00233); glutamate synthase (NADPH) small chain: gltD (DSM14862_00230).
7. L-Glutamate <=> L-threo-3-Methylaspartate. Reaction R00262. No gene is listed for this step.
8. L-threo-3-Methylaspartate <=> Mesaconate. Reaction R03696. No gene is listed for this step.
9. Mesaconate <=> 2-Methylfumaryl-CoA. Reaction R10904. No gene is listed for this step.
10. 2-Methylfumaryl-CoA <=> L-erythro-3-Methylmalyl-CoA. Reaction R05076 (mch), as in step 8 of module M00373.
11. L-erythro-3-Methylmalyl-CoA <=> Glyoxylate. Reaction R00934 (mcl1), as in step 9 of module M00373.
12. Glyoxylate + Acetyl-CoA <=> L-Malyl-CoA. Reaction R00473 (mcl1), as in step 10 of module M00373.
13. L-Malyl-CoA <=> (S)-Malate. Reaction R10612 (mcl2), as in step 11 of module M00373.
14. (S)-Malate <=> Oxaloacetate. (S)-Malate + NAD+ <=> Oxaloacetate + NADH + H+ (R00342, EC 1.1.1.37). Catalysed by malate dehydrogenase: mdh_2 (DSM14862_02483).

Reductive citrate cycle (Arnon-Buchanan cycle) (module M00173, partly present)
1. Acetyl-CoA <=> Pyruvate. Reaction R01196 or R10866. No gene is listed for this step.
2. Pyruvate <=> Phosphoenolpyruvate. Reaction R00206 (ppdK), as in step 2 of module M00169.
3. Phosphoenolpyruvate <=> Oxaloacetate. Reaction R00345. No gene is listed for this step.
- Alternative to steps 2-3: Pyruvate <=> Oxaloacetate. ATP + Pyruvate + HCO3- <=> ADP + Orthophosphate + Oxaloacetate (R00344, EC 6.4.1.1). Catalysed by pyruvate carboxylase: cfiB (DSM14862_01081).
4. Oxaloacetate <=> (S)-Malate. Reaction R00342 (mdh_2), as in step 14 of module M00740.
5. (S)-Malate <=> Fumarate. Reaction R01082 (fumC), as in step 12 of module M00376.
6. Fumarate <=> Succinate. Reaction R02164 (sdhA, sdhB, sdhC, DSM14862_02481), as in step 11 of module M00376.
7. Succinate <=> Succinyl-CoA. ATP + Succinate + CoA <=> ADP + Orthophosphate + Succinyl-CoA (R00405, EC 6.2.1.5). Catalysed by succinyl-CoA synthetase alpha subunit: sucD (DSM14862_02494); succinyl-CoA synthetase beta subunit: sucC (DSM14862_02490).
8. Succinyl-CoA <=> 2-Oxoglutarate. Reaction R01197. No gene is listed for this step.
9. 2-Oxoglutarate <=> Isocitrate. Isocitrate + NADP+ <=> 2-Oxoglutarate + CO2 + NADPH + H+ (R00267, EC 1.1.1.42). Catalysed by isocitrate dehydrogenase: icd_1, icd_2.
10. Isocitrate <=> cis-Aconitate. Reaction R01900 (acnA), as in step 3 of module M00740.
11. cis-Aconitate <=> Citrate. Reaction R01325 (acnA), as in step 2 of module M00740.
12. Citrate <=> (3S)-Citryl-CoA. Reaction R01322. No gene is listed for this step.
13. (3S)-Citryl-CoA <=> Oxaloacetate + Acetyl-CoA. Reaction R00354. No gene is listed for this step.

Phenylacetate degradation, phenylaxetate => acetyl-CoA/succinyl-CoA (module M00878, partly present)
1. Phenylacetic acid <=> Phenylacetyl-CoA. ATP + Phenylacetic acid + CoA <=> AMP + Diphosphate + Phenylacetyl-CoA (R02539, EC 6.2.1.30). Catalysed by phenylacetate-CoA ligase: paaK (DSM14862_00366).
2. Phenylacetyl-CoA <=> 2-(1,2-Epoxy-1,2-dihydrophenyl)acetyl-CoA. Phenylacetyl-CoA + Oxygen + NADPH + H+ <=> 2-(1,2-Epoxy-1,2-dihydrophenyl)acetyl-CoA + H2O + NADP+ (R09838, EC 1.14.13.149). Catalysed by ring-1,2-phenylacetyl-CoA epoxidase subunit PaaA: paaA (DSM14862_00191); ring-1,2-phenylacetyl-CoA epoxidase subunit PaaB: paaB (DSM14862_00189); ring-1,2-phenylacetyl-CoA epoxidase subunit PaaC: paaC (DSM14862_00188); ring-1,2-phenylacetyl-CoA epoxidase subunit PaaD: paaD (DSM14862_00187); ring-1,2-phenylacetyl-CoA epoxidase subunit PaaE: paaE (DSM14862_00186).
3. 2-(1,2-Epoxy-1,2-dihydrophenyl)acetyl-CoA <=> 2-Oxepin-2(3H)-ylideneacetyl-CoA (R09837, EC 5.3.3.18). Catalysed by 2-(1,2-epoxy-1,2-dihydrophenyl)acetyl-CoA isomerase: paaG (DSM14862_01746).
4. 2-Oxepin-2(3H)-ylideneacetyl-CoA <=> 3-Oxo-5,6-dehydrosuberyl-CoA semialdehyde. 2-Oxepin-2(3H)-ylideneacetyl-CoA + H2O <=> 3-Oxo-5,6-dehydrosuberyl-CoA semialdehyde (R09836, EC 3.3.2.12). Catalysed by oxepin-CoA hydrolase / 3-oxo-5,6-dehydrosuberyl-CoA semialdehyde dehydrogenase: paaZ (DSM14862_00185).
5. 3-Oxo-5,6-dehydrosuberyl-CoA semialdehyde <=> 3-Oxo-5,6-dehydrosuberyl-CoA. 3-Oxo-5,6-dehydrosuberyl-CoA semialdehyde + NADP+ + H2O <=> 3-Oxo-5,6-dehydrosuberyl-CoA + NADPH + H+ (R09820, EC 1.2.1.91). Catalysed by oxepin-CoA hydrolase / 3-oxo-5,6-dehydrosuberyl-CoA semialdehyde dehydrogenase: paaZ.
6. 3-Oxo-5,6-dehydrosuberyl-CoA <=> 5-Carboxy-2-pentenoyl-CoA. 3-Oxo-5,6-dehydrosuberyl-CoA + CoA <=> 5-Carboxy-2-pentenoyl-CoA + Acetyl-CoA (R09839, EC 2.3.1.223). Catalysed by 2-(1,2-epoxy-1,2-dihydrophenyl)acetyl-CoA isomerase: paaG.
7. 5-Carboxy-2-pentenoyl-CoA <=> (3S)-3-Hydroxyadipyl-CoA. 5-Carboxy-2-pentenoyl-CoA + H2O <=> (3S)-3-Hydroxyadipyl-CoA (R06942, EC 4.2.1.17). Catalysed by 3-hydroxyacyl-CoA dehydrogenase / enoyl-CoA hydratase / 3-hydroxybutyryl-CoA epimerase: fadJ_1, fadJ_2.
8. (3S)-3-Hydroxyadipyl-CoA <=> 3-Oxoadipyl-CoA. (3S)-3-Hydroxyadipyl-CoA + NAD+ <=> 3-Oxoadipyl-CoA + NADH + H+ (R06941, EC 1.1.1.157, 1.1.1.35). Catalysed by 3-hydroxybutyryl-CoA dehydrogenase: mmgB_1 (DSM14862_02952), mmgB_2 (DSM14862_03965); 3-hydroxyacyl-CoA dehydrogenase / enoyl-CoA hydratase / 3-hydroxybutyryl-CoA epimerase: fadJ_1, fadJ_2.
9. 3-Oxoadipyl-CoA <=> Succinyl-CoA. Succinyl-CoA + Acetyl-CoA <=> CoA + 3-Oxoadipyl-CoA (R00829, EC 2.3.1.16, 2.3.1.174). Catalysed by acetyl-CoA acyltransferase: fadA_2; 3-oxoadipyl-CoA thiolase: pcaF_1 (DSM14862_00192), pcaF_4 (DSM14862_04296).

Formaldehyde assimilation, serine pathway (module M00346, partly present)
1. Glycine <=> L-Serine. 5,10-Methylenetetrahydrofolate + Glycine + H2O <=> Tetrahydrofolate + L-Serine (R00945, EC 2.1.2.1). Catalysed by glycine hydroxymethyltransferase: glyA2 (DSM14862_00719).
2. L-Serine <=> Hydroxypyruvate. L-Serine + Glyoxylate <=> Hydroxypyruvate + Glycine (R00588, EC 2.6.1.45). Catalysed by alanine-glyoxylate transaminase / serine-glyoxylate transaminase / serine-pyruvate transaminase: sgaA_1 (DSM14862_00295), sgaA_2 (DSM14862_02229).
3. Hydroxypyruvate <=> D-Glycerate. D-Glycerate + NAD+ <=> Hydroxypyruvate + NADH + H+ (R01388, EC 1.1.1.26, 1.1.1.81). Catalysed by glyoxylate reductase: DSM14862_02799; glyoxylate/hydroxypyruvate reductase: ghrA_1 (DSM14862_02900), ghrA_2 (DSM14862_03600).
4. D-Glycerate <=> 2-Phospho-D-glycerate. D-Glycerate + ATP <=> 2-Phospho-D-glycerate + ADP (R08572, EC 2.7.1.165). Catalysed by glycerate 2-kinase: ttuD (DSM14862_02355).
5. 2-Phospho-D-glycerate <=> Phosphoenolpyruvate. 2-Phospho-D-glycerate <=> Phosphoenolpyruvate + H2O (R00658, EC 4.2.1.11). Catalysed by enolase 1/2/3: eno (DSM14862_01642).
6. Phosphoenolpyruvate <=> Oxaloacetate. Reaction R00345. No gene is listed for this step.
7. Oxaloacetate <=> (S)-Malate. Reaction R00342 (mdh_2), as in step 14 of module M00740.
8. (S)-Malate <=> L-Malyl-CoA. Reaction R01256. No gene is listed for this step.
9. L-Malyl-CoA <=> Glyoxylate. Reaction R00473 (mcl1), as in step 10 of module M00373.
10. Glyoxylate <=> Glycine. Reaction R00588 (sgaA_1, sgaA_2), as in step 2 of module M00346.

Lysine degradation, bacteria, L-lysine => glutarate => succinate/acetyl-CoA (module M00957, partly present)
1. L-Lysine <=> 5-Aminopentanamide. Reaction R00449. No gene is listed for this step.
2. 5-Aminopentanamide <=> 5-Aminopentanoate. Reaction R02273. No gene is listed for this step.
3. 5-Aminopentanoate <=> 5-Oxopentanoate. 5-Aminopentanoate + 2-Oxoglutarate <=> 5-Oxopentanoate + L-Glutamate (R02274, EC 2.6.1.48). Catalysed by 4-aminobutyrate aminotransferase / (S)-3-amino-2-methylpropionate transaminase / 5-aminovalerate transaminase: davT (DSM14862_00141).
4. 5-Oxopentanoate <=> Glutarate. 5-Oxopentanoate + NAD+ + H2O <=> Glutarate + NADH + H+ (R02401, EC 1.2.1.20). Catalysed by succinate-semialdehyde dehydrogenase / glutarate-semialdehyde dehydrogenase: davD (DSM14862_00324), sad_2 (DSM14862_02343), araE (DSM14862_04302).
5. Glutarate + 2-Oxoglutarate <=> (S)-2-Hydroxyglutarate + Succinate. Reaction R12216. No gene is listed for this step.
6. (S)-2-Hydroxyglutarate <=> 2-Oxoglutarate. Reaction R12217. No gene is listed for this step.
7. From the product of step 4: Glutarate <=> Glutaryl-CoA. Glutarate + Succinyl-CoA <=> Glutaryl-CoA + Succinate (R13035, EC 2.8.3.-). Catalysed by glutaryl-CoA transferase: uctC_2 (DSM14862_00384).
8. Glutaryl-CoA <=> Crotonoyl-CoA. Glutaryl-CoA + Electron-transferring flavoprotein <=> Crotonoyl-CoA + Reduced electron-transferring flavoprotein + CO2 (R02488, EC 1.3.8.6). Catalysed by glutaryl-CoA dehydrogenase: acdA_1 (DSM14862_00758).
9. Crotonoyl-CoA <=> (S)-3-Hydroxybutanoyl-CoA. (S)-3-Hydroxybutanoyl-CoA <=> Crotonoyl-CoA + H2O (R03026, EC 4.2.1.17). Catalysed by 3-hydroxyacyl-CoA dehydrogenase / enoyl-CoA hydratase / 3-hydroxybutyryl-CoA epimerase: fadJ_1, fadJ_2.
10. (S)-3-Hydroxybutanoyl-CoA <=> Acetoacetyl-CoA. (S)-3-Hydroxybutanoyl-CoA + NAD+ <=> Acetoacetyl-CoA + NADH + H+ (R01975, EC 1.1.1.35). Catalysed by 3-hydroxyacyl-CoA dehydrogenase / enoyl-CoA hydratase / 3-hydroxybutyryl-CoA epimerase: fadJ_1, fadJ_2; 3-hydroxyacyl-CoA dehydrogenase: fadB_1 (DSM14862_02631), fadB_2 (DSM14862_04301).
11. Acetoacetyl-CoA <=> Acetyl-CoA. Reaction R00238 (thlA, DSM14862_00579, phaA, fadA_1, fadA_2, DSM14862_03028, bktB, pcaF_2, pcaF_3), as in step 1 of module M00373.

Dimethylsulfoniopropionate (DMSP) degradation, demethylation pathway, DMSP => methanethiol (module M00990, partly present)
1. S,S-Dimethyl-beta-propiothetin <=> 3-(Methylthio)propanoate. S,S-Dimethyl-beta-propiothetin + Tetrahydrofolate <=> 3-(Methylthio)propanoate + 5-Methyltetrahydrofolate (R10333, EC 2.1.1.269). Catalysed by dimethylsulfoniopropionate demethylase: dmdA (DSM14862_01560).
2. 3-(Methylthio)propanoate <=> 3-(Methylthio)propanoyl-CoA. ATP + 3-(Methylthio)propanoate + CoA <=> AMP + Diphosphate + 3-(Methylthio)propanoyl-CoA (R10820, EC 6.2.1.44). Catalysed by 3-(methylthio)propionyl---CoA ligase: DSM14862_00734, dmdB (DSM14862_01432).
3. 3-(Methylthio)propanoyl-CoA <=> 3-(Methylthio)acryloyl-CoA. 3-(Methylthio)propanoyl-CoA + Acceptor <=> 3-(Methylthio)acryloyl-CoA + Reduced acceptor (R11130, EC 1.3.99.41). Catalysed by 3-(methylsulfanyl)propanoyl-CoA dehydrogenase: dmdC_1 (DSM14862_00629), dmdC_2 (DSM14862_00743).
4. 3-(Methylthio)acryloyl-CoA <=> Methanethiol + Acetaldehyde. Reaction R10936. No gene is listed for this step.

Catechol ortho-cleavage, catechol => 3-oxoadipate (module M00568, partly present)
1. Catechol <=> cis,cis-Muconate. Reaction R00817. No gene is listed for this step.
2. cis,cis-Muconate <=> (S)-5-Oxo-2,5-dihydrofuran-2-acetate. Reaction R06989. No gene is listed for this step.
3. (S)-5-Oxo-2,5-dihydrofuran-2-acetate <=> 2-Oxo-2,3-dihydrofuran-5-acetate (R06990, EC 5.3.3.4). Catalysed by muconolactone D-isomerase: catC_1 (DSM14862_03391), catC_2 (DSM14862_03716).
4. 2-Oxo-2,3-dihydrofuran-5-acetate <=> 3-Oxoadipate. 2-Oxo-2,3-dihydrofuran-5-acetate + H2O <=> 3-Oxoadipate (R02991, EC 3.1.1.24). Catalysed by 3-oxoadipate enol-lactonase: catD_1 (DSM14862_02351), catD_2 (DSM14862_03396), catD_3 (DSM14862_03711).

Further reactions
- Catechol <=> 2-Hydroxymuconate semialdehyde. Catechol + Oxygen <=> 2-Hydroxymuconate semialdehyde (R00816, EC 1.13.11.2). Catalysed by catechol 2,3-dioxygenase: catE (DSM14862_02920).
- 4-Methylcatechol <=> 2-Hydroxy-5-methyl-cis,cis-muconic semialdehyde. 4-Methylcatechol + Oxygen <=> 2-Hydroxy-5-methyl-cis,cis-muconic semialdehyde (R05295, EC 1.13.11.2). Catalysed by catechol 2,3-dioxygenase: catE.
- Delta1-Piperideine-2-carboxylate <=> L-Pipecolate. L-Pipecolate + NADP+ <=> Delta1-Piperideine-2-carboxylate + NADPH + H+ (R02203, EC 1.5.1.21). Catalysed by delta1-piperideine-2-carboxylate reductase: DSM14862_03930.
- L-Pipecolate <=> (S)-2,3,4,5-Tetrahydropyridine-2-carboxylate. (S)-2,3,4,5-Tetrahydropyridine-2-carboxylate <=> L-Pipecolate (R08414). Catalysed by L-pipecolate oxidase: puuB_5 (DSM14862_03573).
- L-2-Aminoadipate 6-semialdehyde <=> L-2-Aminoadipate (R13037). Catalysed by L-aminoadipate-semialdehyde dehydrogenase: gabD_2 (DSM14862_03575).
- 2-Oxoadipate <=> (R)-2-Hydroxyglutarate. 2-Oxoadipate + Oxygen <=> (R)-2-Hydroxyglutarate + CO2 (R13011, EC 1.13.11.93). Catalysed by 2-oxoadipate dioxygenase/decarboxylase: DSM14862_03576.
- trans-Cinnamate <=> cis-3-(3-Carboxyethenyl)-3,5-cyclohexadiene-1,2-diol. trans-Cinnamate + Oxygen + NADH + H+ <=> cis-3-(3-Carboxyethenyl)-3,5-cyclohexadiene-1,2-diol + NAD+ (R06783, EC 1.14.12.19). Catalysed by 3-phenylpropionate/trans-cinnamate dioxygenase ferredoxin reductase component: fdr (DSM14862_00345).
- trans-3-Hydroxycinnamate <=> trans-2,3-Dihydroxycinnamate. trans-3-Hydroxycinnamate + Oxygen + NADH + H+ <=> trans-2,3-Dihydroxycinnamate + H2O + NAD+ (R06787, EC 1.14.13.127). Catalysed by 3-(3-hydroxy-phenyl)propionate hydroxylase: otcC (DSM14862_02994).
- Acetate <=> Acetyl phosphate. ATP + Acetate <=> ADP + Acetyl phosphate (R00315, EC 2.7.2.1). Catalysed by acetate kinase: ackA (DSM14862_03108).
- Acetate <=> Acetyl-CoA. ATP + Acetate + CoA <=> AMP + Diphosphate + Acetyl-CoA (R00235, EC 6.2.1.1). Catalysed by acetyl-CoA synthetase: acsA_2 (DSM14862_01159), acsA_3 (DSM14862_02102).
- Formate + Tetrahydrofolate <=> 10-Formyltetrahydrofolate. Tetrahydrofolate + Formate + ATP <=> ADP + Orthophosphate + 10-Formyltetrahydrofolate (R00943, EC 6.3.4.3). Catalysed by formate--tetrahydrofolate ligase: fhs (DSM14862_00795).
- 10-Formyltetrahydrofolate <=> 5,10-Methenyltetrahydrofolate. 5,10-Methenyltetrahydrofolate + H2O <=> 10-Formyltetrahydrofolate + H+ (R01655, EC 3.5.4.9). Catalysed by methylenetetrahydrofolate dehydrogenase (NADP+) / methenyltetrahydrofolate cyclohydrolase: folD (DSM14862_00796).
- 5,10-Methenyltetrahydrofolate <=> 5,10-Methylenetetrahydrofolate. 5,10-Methylenetetrahydrofolate + NADP+ <=> 5,10-Methenyltetrahydrofolate + NADPH (R01220, EC 1.5.1.5). Catalysed by methylenetetrahydrofolate dehydrogenase (NADP+) / methenyltetrahydrofolate cyclohydrolase: folD.
- 5,10-Methylenetetrahydrofolate <=> 5-Methyltetrahydrofolate. 5-Methyltetrahydrofolate + NAD+ <=> 5,10-Methylenetetrahydrofolate + NADH + H+ (R07168, EC 1.5.1.54). Catalysed by methylenetetrahydrofolate reductase (NADH): DSM14862_01464, metF (DSM14862_02165).
- Maleic acid <=> Fumarate (R01087, EC 5.2.1.1). Catalysed by maleate isomerase: DSM14862_03214.
- (2R)-3-Sulfolactate <=> 3-Sulfopyruvate. (2R)-3-Sulfolactate + NAD+ <=> 3-Sulfopyruvate + NADH + H+ (R07136, EC 1.1.1.37). Catalysed by malate dehydrogenase: mdh_2.
- D-Galactonate <=> 2-Dehydro-3-deoxy-D-galactonate. D-Galactonate <=> 2-Dehydro-3-deoxy-D-galactonate + H2O (R03033, EC 4.2.1.6). Catalysed by galactonate dehydratase: dgoD (DSM14862_00760).
- Trimethylamine <=> 2-(Methylthio)ethanesulfonate. Trimethylamine + Coenzyme M <=> 2-(Methylthio)ethanesulfonate + Dimethylamine (R09124, EC 2.1.1.250). Catalysed by trimethylamine---corrinoid protein Co-methyltransferase: mtgB (DSM14862_01377).
- 3-Oxopropanoate <=> Acetyl-CoA. 3-Oxopropanoate + CoA + NAD+ <=> Acetyl-CoA + CO2 + NADH + H+ (R00705, EC 1.2.1.18, 1.2.1.27). Catalysed by malonate-semialdehyde dehydrogenase (acetylating) / methylmalonate-semialdehyde dehydrogenase: bauC (DSM14862_01799).
- 3-Oxopropanoate <=> Acetyl-CoA. 3-Oxopropanoate + CoA + NADP+ <=> Acetyl-CoA + CO2 + NADPH + H+ (R00706, EC 1.2.1.18). Catalysed by malonate-semialdehyde dehydrogenase (acetylating) / methylmalonate-semialdehyde dehydrogenase: bauC.
